# Cardiolipin Biosynthesis CL(i-14:0/i-13:0/a-21:0/a-25:0) (SMP0062046, PW062998)

Organism: Homo sapiens
Category: Disease

## Summary
Cardiolipin (CL) is an important component of the inner mitochondrial membrane where it constitutes about 20% of the total lipid composition. It is essential for the optimal function of numerous enzymes that are involved in mitochondrial energy metabolism. (Wikipedia) Cardiolipin biosynthesis occurs mainly in the mitochondria, but there also exists an alternative synthesis route for CDP-diacylglycerol that takes place in the endoplasmic reticulum. This second route may supplement this pathway. All membrane-localized enzymes are coloured dark green in the image. First, dihydroxyacetone phosphate (or glycerone phosphate) from glycolysis is used by the cytosolic enzyme glycerol-3-phosphate dehydrogenase [NAD(+)] to synthesize sn-glycerol 3-phosphate. Second, the mitochondrial outer membrane enzyme glycerol-3-phosphate acyltransferase esterifies an acyl-group to the sn-1 position of sn-glycerol 3-phosphate to form 1-acyl-sn-glycerol 3-phosphate (lysophosphatidic acid or LPA). Third, the enzyme 1-acyl-sn-glycerol-3-phosphate acyltransferase converts LPA into phosphatidic acid (PA or 1,2-diacyl-sn-glycerol 3-phosphate) by esterifying an acyl-group to the sn-2 position of the glycerol backbone. PA is then transferred to the inner mitochondrial membrane to continue cardiolipin synthesis. Fourth, magnesium-dependent phosphatidate cytidylyltransferase catalyzes the conversion of PA into CDP-diacylglycerol. Fifth, CDP-diacylglycerol--glycerol-3-phosphate 3-phosphatidyltransferase synthesizes phosphatidylglycerophosphate (PGP). Sixth, phosphatidylglycerophosphatase and protein-tyrosine phosphatase dephosphorylates PGP to form phosphatidylglycerol (PG). Last, cardiolipin synthase catalyzes the synthesis of cardiolipin by transferring a phosphatidyl group from a second CDP-diacylglycerol to PG. It requires a divalent metal cation cofactor. Newly synthesized cardiolipins undergo remodeling, a process carried out by the enzyme tafazzin. A mutated tafazzin gene disrupts this post-synthetic remodeling and causes Barth syndrome (BTHS), an X-linked human disease (PMID: 16973164). BTHS patients seem to lack acyl specificity and consequently, many potential cardiolipin species can exist (PMID: 16226238).

## Proteins
Phosphatidate cytidylyltransferase 2 (CDS2, O95674); Cardiolipin synthase (CRLS1, Q9UJA2); CDP-diacylglycerol--glycerol-3-phosphate 3-phosphatidyltransferase, mitochondrial (PGS1, Q32NB8); Glycerol-3-phosphate acyltransferase 1, mitochondrial (GPAM, Q9HCL2); Glycerol-3-phosphate dehydrogenase [NAD(+)], cytoplasmic (GPD1, P21695); Phosphatidylglycerophosphatase and protein-tyrosine phosphatase 1 (PTPMT1, Q8WUK0); 1-acyl-sn-glycerol-3-phosphate acyltransferase epsilon (AGPAT5, Q9NUQ2)

## Metabolites
CDP-DG(a-21:0/a-25:0); CDP-DG(i-14:0/i-13:0); CL(i-14:0/i-13:0/a-21:0/a-25:0); Coenzyme A; Cytidine monophosphate; Cytidine triphosphate; Dihydroxyacetone phosphate; Glycerol 3-phosphate; Hydrogen Ion; Isotetradecanoyl-CoA; Isotridecanoyl-CoA; LPA(i-14:0/0:0); NAD; NADH; PA(i-14:0/i-13:0); PG(i-14:0/i-13:0); PGP(i-14:0/i-13:0); Phosphate; Pyrophosphate; Water

## Steps
1. NADH + Dihydroxyacetone phosphate + Hydrogen Ion => NAD + Glycerol 3-phosphate; catalyst: Glycerol-3-phosphate dehydrogenase [NAD(+)], cytoplasmic (GPD1)
2. Isotetradecanoyl-CoA + Glycerol 3-phosphate => Coenzyme A + LPA(i-14:0/0:0); catalyst: Glycerol-3-phosphate acyltransferase 1, mitochondrial (GPAM)
3. LPA(i-14:0/0:0) + Isotridecanoyl-CoA => PA(i-14:0/i-13:0) + Coenzyme A; catalyst: 1-acyl-sn-glycerol-3-phosphate acyltransferase epsilon (AGPAT5)
4. PA(i-14:0/i-13:0) + Cytidine triphosphate => CDP-DG(i-14:0/i-13:0) + Pyrophosphate; catalyst: Phosphatidate cytidylyltransferase 2 (CDS2); EC 2.7.7.41
5. CDP-DG(i-14:0/i-13:0) + Glycerol 3-phosphate => Cytidine monophosphate + PGP(i-14:0/i-13:0); catalyst: CDP-diacylglycerol--glycerol-3-phosphate 3-phosphatidyltransferase, mitochondrial (PGS1); EC 2.7.8.5
6. Water + PGP(i-14:0/i-13:0) => PG(i-14:0/i-13:0) + Phosphate; catalyst: Phosphatidylglycerophosphatase and protein-tyrosine phosphatase 1 (PTPMT1)
7. CDP-DG(a-21:0/a-25:0) + PG(i-14:0/i-13:0) => Cytidine monophosphate + CL(i-14:0/i-13:0/a-21:0/a-25:0); catalyst: Cardiolipin synthase (CRLS1)

## Linked pathways
Glycolysis via Dihydroxyacetone phosphate

## References
PMID 16678169, PMID 21173190, PMID 22409430, PMID 18238778, PMID 16460752, PMID 24549054, PMID 7772607, PMID 14702039, PMID 17974005